A KEGG organism pathway
Organism: Enterobacter sp. SES19 (Prokaryotes > Bacteria > Enterobacteria > Enterobacter)
The steps and any description are KEGG's general ones. This genome's genes are matched to them by orthology.
Only part of this genome's gene assignments is listed here.

Reactions
* L-Aspartate => 4-Phospho-L-aspartate. ATP + L-Aspartate <=> ADP + 4-Phospho-L-aspartate (R00480, EC 2.7.2.4). Catalysed by aspartate kinase: lysC (GXP72_01350); bifunctional aspartokinase / homoserine dehydrogenase 1: thrA (GXP72_03330).
* Sulfate => Adenylyl sulfate. ATP + Sulfate <=> Diphosphate + Adenylyl sulfate (R00529, EC 2.7.7.4). Catalysed by sulfate adenylyltransferase subunit 1: cysN (GXP72_18270); sulfate adenylyltransferase subunit 2: cysD (GXP72_18275).
* (2S,4S)-4-Hydroxy-2,3,4,5-tetrahydrodipicolinate => 2,3,4,5-Tetrahydrodipicolinate. 2,3,4,5-Tetrahydrodipicolinate + NAD+ + H2O <=> (2S,4S)-4-Hydroxy-2,3,4,5-tetrahydrodipicolinate + NADH + H+ (R04198, EC 1.17.1.8). Catalysed by 4-hydroxy-tetrahydrodipicolinate reductase: dapB (GXP72_03435).
* (2S,4S)-4-Hydroxy-2,3,4,5-tetrahydrodipicolinate => 2,3,4,5-Tetrahydrodipicolinate. 2,3,4,5-Tetrahydrodipicolinate + NADP+ + H2O <=> (2S,4S)-4-Hydroxy-2,3,4,5-tetrahydrodipicolinate + NADPH + H+ (R04199, EC 1.17.1.8). Catalysed by 4-hydroxy-tetrahydrodipicolinate reductase: dapB.

Other genes on the map
* asd (GXP72_21310): aspartate-semialdehyde dehydrogenase [K00133; EC 1.2.1.11]

The pathway described above: Monobactam biosynthesis - Enterobacter sp. SES19
KEGG pathway ente00261
Class: Metabolism > Biosynthesis of other secondary metabolites
